AGORA2 Escherichia coli 1 2741: Vitamin B6 metabolism
Organism: Escherichia coli 1 2741
15 reactions and 21 genes.

1. Erythrose 4-phosphate dehydrogenase (E4PD), EC 1.2.1.72
   D-Erythrose 4-phosphate + Water + Nicotinamide adenine dinucleotide <-> 4-Phospho-D-erythronate + 2 proton + Nicotinamide adenine dinucleotide - reduced  (cytosol)
   Genes: 869669.4.834.peg
   MetaNetX MNXR1822

2. Erythronate 4-phosphate (4per) dehydrogenase (PERD), EC 1.1.1.290
   4-Phospho-D-erythronate + Nicotinamide adenine dinucleotide <-> proton + Nicotinamide adenine dinucleotide - reduced + 2-Oxo-3-hydroxy-4-phosphobutanoate  (cytosol)
   Genes: 869669.4.2029_3.peg or 869669.4.5356_4.peg or 869669.4.5480_4.peg
   MetaNetX MNXR4160

3. O-Phospho-4-hydroxy-L-threonine:2-oxoglutarate aminotransferase (OHPBAT), EC 2.6.1.52
   L-glutamate + 2-Oxo-3-hydroxy-4-phosphobutanoate <-> 2-Oxoglutarate + O-Phospho-4-hydroxy-L-threonine  (cytosol)
   Genes: 869669.4.5094.peg
   MetaNetX MNXR32039

4. 4-Hydroxy-L-threonine synthase (4HTHRS), EC 4.2.3.1
   Water + O-Phospho-4-hydroxy-L-threonine -> 4-Hydroxy-L-threonine + hydrogenphosphate  (cytosol)
   Genes: WP_000781038.1 or EC12741_RS25800
   MetaNetX MNXR239

5. NAD-dependent threonine 4-phosphate dehydrogenase (PHTHRDH), EC 1.1.1.262
   Nicotinamide adenine dinucleotide + O-Phospho-4-hydroxy-L-threonine <-> 2-Amino-3-oxo-4-phosphonooxybutyrate + proton + Nicotinamide adenine dinucleotide - reduced  (cytosol)
   Genes: 869669.4.138_6.peg
   MetaNetX MNXR85368

6. 4-hydroxythreonine-4-phosphate dehydrogenase (AMOPBHL), EC 1.1.1.262
   2-Amino-3-oxo-4-phosphonooxybutyrate + proton -> 3-Amino-2-oxopropyl phosphate + Carbon dioxide  (cytosol)
   Genes: EC12741_RS25550
   MetaNetX MNXR85587

7. pyridoxine 5-phosphate synthase (PDX5PSYN), EC 2.6.99.2
   3-Amino-2-oxopropyl phosphate + 1-deoxy-D-xylulose 5-phosphate -> 2 Water + proton + Pyridoxine 5-phosphate + hydrogenphosphate  (cytosol)
   Genes: 869669.4.1730.peg
   MetaNetX MNXR8716

8. Pyridoxine 5-Phosphate Oxidase (PDX5PO), EC 1.4.3.5
   O2 + Pyridoxine 5-phosphate -> Hydrogen peroxide + Pyridoxal 5-phosphate  (cytosol)
   Genes: 869669.4.2814.peg
   MetaNetX MNXR4138

9. Pyridoxal 5-Phosphate Phosphatase (PYDXPP), EC 3.1.3.74
   Water + Pyridoxal 5-phosphate -> hydrogenphosphate + Pyridoxal  (cytosol)
   Genes: 869669.4.4939_16.peg
   Rhea 20536; KEGG R00173; MetaNetX MNXR103368

10. Pyridoxal Kinase (PYDXK), EC 2.7.1.35
   ATP + Pyridoxal -> ADP + proton + Pyridoxal 5-phosphate  (cytosol)
   Genes: 869669.4.1930_11.peg or 869669.4.2816_11.peg
   Rhea 10227; KEGG R00174; MetaNetX MNXR103361

11. pyridoxine 5-phosphate oxidase (anaerboic (PDX5PO2), EC 1.4.3.5
   Nicotinamide adenine dinucleotide + Pyridoxine 5-phosphate -> proton + Nicotinamide adenine dinucleotide - reduced + Pyridoxal 5-phosphate  (cytosol)

12. 4-(phosphonooxy)threonine:NAD oxidoreductase (POTOR)
   Nicotinamide adenine dinucleotide + O-Phospho-4-hydroxy-L-threonine <-> 3-Amino-2-oxopropyl phosphate + Carbon dioxide + Nicotinamide adenine dinucleotide - reduced  (cytosol)
   Genes: EC12741_RS25550

13. Pyridoxamine Kinase (PYDAMK), EC 2.7.1.35
   ATP + Pyridoxamine -> ADP + proton + Pyridoxamine 5-phosphate  (cytosol)
   Genes: (EC12741_RS17500 or EC12741_RS13390 or WP_001354695.1) or (WP_000241660.1 or EC12741_RS25805)
   Rhea 25107; KEGG R02493; MetaNetX MNXR103357

14. Pyridoxamine 5-Phosphate Oxidase (PYAM5POr), EC 1.4.3.5
   Water + O2 + Pyridoxamine 5-phosphate -> Hydrogen peroxide + Ammonium + Pyridoxal 5-phosphate  (cytosol)
   Genes: WP_001282302.1 or EC12741_RS13400
   MetaNetX MNXR84084

15. Pyridoxine Kinase (PYDXNK), EC 2.7.1.35
   ATP + Pyridoxine -> ADP + proton + Pyridoxine 5-phosphate  (cytosol)
   Genes: (WP_001354695.1 or EC12741_RS13390 or EC12741_RS17500) or (WP_000241660.1 or EC12741_RS25805)
   Rhea 25111; KEGG R01909; MetaNetX MNXR103362

Genes: WP_000781038.1, EC12741_RS25800, EC12741_RS25550, 869669.4.834.peg, 869669.4.5094.peg, 869669.4.2814.peg, 869669.4.1730.peg, 869669.4.2029_3.peg, 869669.4.5356_4.peg, 869669.4.5480_4.peg, 869669.4.138_6.peg, WP_001282302.1, EC12741_RS13400, EC12741_RS17500, EC12741_RS13390, WP_001354695.1, WP_000241660.1, EC12741_RS25805, 869669.4.1930_11.peg, 869669.4.2816_11.peg, 869669.4.4939_16.peg